Quorum sensing - Brucella melitensis bv. 3 Ether
KEGG pathway bmee02024
Organism: Brucella melitensis bv. 3 Ether (Prokaryotes > Bacteria > Alphaproteobacteria > Brucella)
Genes are placed on KEGG's reference pathway by orthology. The organism may not use every step.
Class: Cellular Processes > Cellular community - prokaryotes

Quorum sensing (QS) is a regulatory system that allows bacteria to share information about cell density and adjust gene expression accordingly. All QS bacteria produce and release chemical signal molecules called autoinducers (AIs) that increase in concentration as a function of cell density. The most commonly studied AIs belong to one of the following three categories: acylated homoserine lactones, also referred to as AI-1, used by Gram-negative bacteria; peptide signals, used by Gram-positive bacteria; and AI-2, used by both Gram-negative and Gram-positive bacteria. QS can be divided into at least 4 steps: production of AIs by the bacterial cell; release of AIs, either actively or passively, into the surrounding environment; recognition of AIs by specific receptors; and leading to changes in gene regulation once they exceed a threshold concentration. The processes controlled by QS include virulence, competence, conjugation, antibiotic production, motility, sporulation, and biofilm formation.

Interactions and regulation (reference wiring, genes placed by orthology):
- Succinate semialdehyde inhibits DK62_1904 [blcR].

Genes:
- hfq (DK62_310): RNA chaperone Hfq [K03666]
- DK62_411: 3-deoxy-7-phosphoheptulonate synthase [K01626; EC 2.5.1.54]
- DK62_60: phenazine biosynthesis , PhzF family protein [K06998; EC 5.3.3.17]
- DK62_3067: amino acid permease family protein [K20265]
- DK62_2140: bacterial extracellular solute-binding family protein [K02055]
- DK62_2636: bacterial extracellular solute-binding family protein [K02055]
- DK62_3080: bacterial extracellular solute-binding family protein [K02055]
- DK62_2142: binding--dependent transport system inner membrane component family protein [K02053]
- DK62_2641: binding--dependent transport system inner membrane component family protein [K02053]
- DK62_3076: binding--dependent transport system inner membrane component family protein [K02053]
- DK62_2141: binding--dependent transport system inner membrane component family protein [K02054]
- DK62_2639: binding--dependent transport system inner membrane component family protein [K02054]
- DK62_2143: polyamine ABC transporter, ATP-binding family protein [K02052]
- DK62_2637: ABC transporter family protein [K02052]
- DK62_3079: polyamine ABC transporter, ATP-binding family protein [K02052]
- DK62_134: receptor ligand binding region family protein [K01999]
- DK62_1390: receptor ligand binding region family protein [K01999]
- DK62_1777: receptor ligand binding region family protein [K01999]
- DK62_1779: receptor ligand binding region family protein [K01999]
- DK62_2223: periplasmic binding domain protein [K01999]
- DK62_2257: receptor ligand binding region family protein [K01999]
- DK62_2277: periplasmic binding domain protein [K01999]
- DK62_2501: periplasmic binding domain protein [K01999]
- DK62_2785: receptor ligand binding region family protein [K01999]
- DK62_3027: receptor ligand binding region family protein [K01999]
- DK62_3034: receptor ligand binding region family protein [K01999]
- DK62_1772: branched-chain amino acid transport system / permease component family protein [K01997]
- DK62_2222: branched-chain amino acid transport system / permease component family protein [K01997]
- DK62_2256: branched-chain amino acid transport system / permease component family protein [K01997]
- DK62_2276: branched-chain amino acid transport system / permease component family protein [K01997]
- DK62_2498: branched-chain amino acid transport system / permease component family protein [K01997]
- DK62_2784: branched-chain amino acid transport system / permease component family protein [K01997]
- DK62_3033: branched-chain amino acid transport system / permease component family protein [K01995]
- DK62_1773: branched-chain amino acid transport system / permease component family protein [K01998]
- DK62_2221: branched-chain amino acid transport system / permease component family protein [K01998]
- DK62_2255: branched-chain amino acid transport system / permease component family protein [K01998]
- DK62_2274: branched-chain amino acid transport system / permease component family protein [K01995]
- DK62_2497: branched-chain amino acid transport system / permease component family protein [K01998]
- DK62_2783: branched-chain amino acid transport system / permease component family protein [K01998]
- DK62_1774: ABC transporter family protein [K01995]
- DK62_2220: ABC transporter family protein [K01995]
- DK62_2253: ABC transporter family protein [K01995]
- DK62_2500: ABC transporter family protein [K01995]
- DK62_2782: ABC transporter family protein [K01995]
- DK62_1775: ABC transporter family protein [K01996]
- DK62_2219: ABC transporter family protein [K01996]
- DK62_2252: ABC transporter family protein [K01996]
- DK62_2273: ABC transporter family protein [K01996]
- DK62_2499: ABC transporter family protein [K01996]
- DK62_2780: ABC transporter family protein [K01996]
- DK62_3032: ABC transporter family protein [K01996]
- DK62_1904: bacterial transcriptional regulator family protein [K20539]
- DK62_1092: AMP-binding enzyme family protein [K01897; EC 6.2.1.3]
- DK62_2327: ferric uptake regulator family protein [K09823]
- ribD (DK62_641): riboflavin biosynthesis protein RibD [K11752; EC 3.5.4.26, 1.1.1.193]
- DK62_2894: bacterial extracellular solute-binding s, 5 Middle family protein [K15580]
- DK62_2895: bacterial extracellular solute-binding s, 5 Middle family protein [K15580]
- DK62_2896: binding--dependent transport system inner membrane component family protein [K15581]
- DK62_2897: binding--dependent transport system inner membrane component family protein [K15582]
- nikE (DK62_2898): nickel import ATP-binding protein NikE [K10823, K15583]
- DK62_2359: bacterial extracellular solute-binding s, 5 Middle family protein [K02035]
- DK62_2366: bacterial extracellular solute-binding s, 5 Middle family protein [K02035]
- DK62_2373: bacterial extracellular solute-binding s, 5 Middle family protein [K02035]
- DK62_2441: bacterial extracellular solute-binding s, 5 Middle family protein [K02035]
- DK62_2661: bacterial extracellular solute-binding s, 5 Middle family protein [K02035]
- DK62_2857: transmembrane protein [K02035]
- DK62_3018: bacterial extracellular solute-binding s, 5 Middle family protein [K02035]
- DK62_2358: binding--dependent transport system inner membrane component family protein [K02033]
- DK62_2364: binding--dependent transport system inner membrane component family protein [K02033]
- DK62_2376: binding--dependent transport system inner membrane component family protein [K02033]
- DK62_2442: binding--dependent transport system inner membrane component family protein [K02033]
- DK62_2662: binding--dependent transport system inner membrane component family protein [K02033]
- DK62_3019: binding--dependent transport system inner membrane component family protein [K02033]
- DK62_2357: binding--dependent transport system inner membrane component family protein [K02034]
- DK62_2363: binding--dependent transport system inner membrane component family protein [K02034]
- DK62_2377: binding--dependent transport system inner membrane component family protein [K02034]
- DK62_2443: binding--dependent transport system inner membrane component family protein [K02034]
- DK62_2663: binding--dependent transport system inner membrane component family protein [K02034]
- DK62_3020: binding--dependent transport system inner membrane component family protein [K02034]
- DK62_2356: hypothetical protein [K02031]
- DK62_2362: hypothetical protein [K02031]
- DK62_2378: hypothetical protein [K02031]
- DK62_2444: hypothetical protein [K02031]
- DK62_2664: ABC transporter family protein [K02031]
- DK62_3022: hypothetical protein [K02031]
- DK62_2355: hypothetical protein [K02032]
- DK62_2361: hypothetical protein [K02032]
- DK62_2379: hypothetical protein [K02032]
- DK62_2445: ABC transporter family protein [K02032]
- DK62_2665: ABC transporter family protein [K02032]
- DK62_3023: hypothetical protein [K02032]
- yidC (DK62_2432): membrane protein insertase, YidC/Oxa1 family [K03217]
- secD (DK62_104): export membrane protein SecD [K12257]
- secD (DK62_522): export membrane protein SecD [K12257]
- secE (DK62_177): preprotein translocase, SecE subunit [K03073]
- secG (DK62_287): preprotein translocase, SecG subunit [K03075]
- secY (DK62_211): preprotein translocase, SecY subunit [K03076]
- yajC (DK62_523): preprotein translocase, YajC subunit [K03210]
- secA (DK62_1632): preprotein translocase, SecA subunit [K03070; EC 7.4.2.8]
- ftsY (DK62_1641): signal recognition particle-docking protein FtsY [K03110]
- secB (DK62_1509): protein-export chaperone SecB [K03071]
- ffh (DK62_1741): signal recognition particle protein [K03106; EC 3.6.5.4]
